# Phenylalanine metabolism - Pectobacterium carotovorum subsp. carotovorum PC1
KEGG pathway pct00360
Organism: Pectobacterium carotovorum subsp. carotovorum PC1 (Prokaryotes > Bacteria > Enterobacteria > Pectobacterium)
Derived from the reference map by orthology, which does not show that the pathway is active here.
Class: Metabolism > Amino acid metabolism

Reactions:
* Phenyllactate <=> Phenylpyruvate. Phenyllactate + NAD+ <=> Phenylpyruvate + NADH + H+ (R01370, EC 1.1.1.237). Catalysed by hydroxycarboxylate dehydrogenase B: PC1_1400, PC1_1845.
* Phenylpyruvate <=> L-Phenylalanine. L-Phenylalanine + 2-Oxoglutarate <=> Phenylpyruvate + L-Glutamate (R00694, EC 2.6.1.1, 2.6.1.57, 2.6.1.9). Catalysed by aspartate aminotransferase: PC1_1783; histidinol-phosphate aminotransferase: PC1_2051, PC1_1743; aromatic-amino-acid transaminase: PC1_3504.
* D-Phenylalanine => Phenylpyruvate. D-Phenylalanine + H2O + Quinone <=> Phenylpyruvate + Ammonia + Hydroquinone (R01374, EC 1.4.5.1). Catalysed by D-amino-acid dehydrogenase: PC1_1957.
* D-Phenylalanine <=> Phenylpyruvate. D-Phenylalanine + 2-Oxoglutarate <=> Phenylpyruvate + D-Glutamate (R01582, EC 2.6.1.21). Catalysed by D-alanine transaminase: PC1_2868.
* L-Phenylalanine => 2-Phenylacetamide. L-Phenylalanine + Oxygen <=> 2-Phenylacetamide + CO2 (R00698, EC 1.11.1.21). Catalysed by catalase-peroxidase: PC1_2402.
* Phenyllactate <=> Phenylpyruvate. Phenyllactate + NADP+ <=> Phenylpyruvate + NADPH + H+ (R01371, EC 1.1.1.237). Catalysed by hydroxycarboxylate dehydrogenase B: PC1_1400, PC1_1845.
